AGORA2 Cutibacterium acnes C1, a genome-scale metabolic model of Cutibacterium acnes C1: subsystems with one or two reactions

- 3-hydroxypropanoyl-CoA(4-) <-> H2O + acryloyl-CoA(4-) in the cytosol. 3-Hydroxypropionyl-CoA hydro-lyase, encoded by WP_002515985.1.
Subsystem: Carbon fixation pathways in prokaryotes

- 4-nitrophenyl phosphate(2-) + H2O -> H+ + phosphate + 4-Hydroxynitrobenzene, p-Nitrophenol in the cytosol. 4-Nitrophenyl phosphate phosphohydrolase (EC 3.1.3.1, 3.1.3.2, 3.1.3.41), encoded by WP_002515940.1 or WP_002515873.1 or WP_002513310.1 or WP_002515785.1.
- Dihydrophloroglucinol + H2O <-> 3-Hydroxy-5-oxohexanoate + H+ in the cytosol. Dihydrophloroglucinol hydrolase, encoded by PAC1_RS02130.
Subsystem: Aminobenzoate degradation

- Apigenin 7-O-beta-D-glucoside + UDP-apiose <-> Apigenin 7-O-[beta-D-apiosyl-(1->2)-beta-D-glucoside] + H+ + UDP in the cytosol. UDP-apiose:apigenin 7-O-beta-D-glucoside 2-O-beta-D-apiofuranosyltransferase, encoded by PAC1_RS04795.
- H2O + Sucrose -> D-Fructose + D-glucose in the cytosol. sucrose hydrolyzing enzyme (EC 3.2.1.26), encoded by (PAC1_RS07535 or WP_015011640.1) or PAC1_RS03135.
Subsystem: Plant polysaccharide degradation

- crotonoyl-CoA(4-) + H+ + NADH <-> Butanoyl-CoA + NAD+ in the cytosol. acyl-CoA dehydrogenase (butanoyl-CoA) (EC 1.3.8.1), encoded by PAC1_RS11185.
- (R)-Acetoin + CoA + NAD+ <-> Acetaldehyde + Acetyl-CoA + H+ + NADH in the cytosol. acetoin dehydrogenase complex (EC 2.3.1.190), no gene assigned.
Subsystem: Butanoate metabolism

- cis-1,2-Anthracenediol + NAD+ <-> 1,2-Anthracenediol + H+ + NADH in the cytosol. anthracene cis-1,2-dihydrodiol:NAD+ 1,2-oxidoreductase, encoded by WP_002520249.1.
Subsystem: Polycyclic aromatic hydrocarbon degradation

- Acyl coenzyme A + 1-Alkenylglycerophosphocholine <-> Choline plasmalogen + CoA + H+ in the cytosol. Acyl-CoA:1-O-alk-1-enyl-glycero-3-phosphocholine 2-O-acyltransferase, encoded by WP_002515064.1.
Subsystem: Ether lipid metabolism

- cis-beta-D-Glucosyl-2-hydroxycinnamate + H2O -> cis-2-coumarate + D-glucose + H+ in the cytosol. Beta-D-Glucosyl-2-Coumarinate Glucohydrolase (EC 3.2.1.21), encoded by PAC1_RS05320 or WP_015011527.1.
Subsystem: Stilbene, coumarine and lignin synthesis

- Biuret + H2O <-> Allophanate + Ammonium in the cytosol. biuret amidohydrolase, encoded by PAC1_RS07900 or WP_002516961.1.
- Biuret + H2O + H+ <-> CO2 + Ammonium + Urea in the cytosol. Biuret amidohydrolase, encoded by PAC1_RS07900 or WP_002516961.1.
Subsystem: Atrazine degradation

- (3S)-Citryl-CoA <-> Acetyl-CoA + H+ + Oxaloacetate in the cytosol. (3S)-citryl-CoA oxaloacetate-lyase (acetyl-CoA-forming), encoded by PAC1_RS11420 or WP_015011561.1.
Subsystem: C5-branched dibasic acid metabolism

- 4 H+ [cytosol] + 0.5 O2 [cytosol] + Ubiquinol-8 [cytosol] -> H2O [cytosol] + 4 H+ [extracellular space] + Ubiquinone-8 [cytosol]. Cytochrome Cbb3 oxidase (Ubiquinol) (EC 1.10.3.10), encoded by 1234380.3.757_5.peg or 1234380.3.758_6.peg or 1234380.3.759_8.peg or 1234380.3.770_7.peg.
- H2O + Diphosphate -> H+ + 2 phosphate in the cytosol. Inorganic Diphosphatase (EC 3.6.1.1), encoded by WP_002512977.1 or PAC1_RS01375.
Subsystem: Oxidative phosphorylation

- Cyanoglucoside + H2O <-> Cyanohydrin + D-glucose in the cytosol. Cyanoglycoside glucohydrolase, encoded by PAC1_RS05320 or WP_015011527.1.
- (Z)-Phenylacetaldehyde oxime <-> Benzyl cyanide + H2O in the cytosol. (Z)-phenylacetaldehyde-oxime hydro-lyase, encoded by WP_015011809.1 or WP_002515862.1 or PAC1_RS11545.
Subsystem: Cyanoamino acid metabolism

- 4-Carboxy-2-hydroxymuconate semialdehyde + H2O <-> 4-Carboxy-2-oxo-4-pentenoate + Formate + H+ in the cytosol. 4-Carboxy-2-hydroxymuconate semialdehyde Hydrolase, encoded by PAC1_RS02130.
- 2-Carboxy-2,5-dihydro-5-oxofuran-2-acetate + H+ -> 5-Oxo-4,5-dihydrofuran-2-acetate + CO2 in the cytosol. 4-carboxymuconolactone decarboxylase (EC 4.1.1.44), encoded by WP_002516614.1.
Subsystem: Benzoate degradation

- 4-Methylmuconolactone <-> 3-Methylmuconolactone in the cytosol. 4-Carboxymethyl-4-methylbut-2-en-1,4-olide methylmutase, encoded by WP_002516520.1.
Subsystem: Toluene degradation

- 2,6-Dihydroxypseudooxynicotine + H2O <-> 2,6-Dihydroxypyridine + 4-Methylaminobutyrate + H+ in the cytosol. 2,6-dihydroxypseudooxynicotine hydrolase, encoded by PAC1_RS02130.
- 2,3-Dimethylmalate <-> Propionate + Pyruvate in the cytosol. 2,3-Dimethylmalate pyruvate-lyase, encoded by WP_015011495.1.
Subsystem: Nicotine degradation

- 11-deoxycorticosterone <-> 20-Hydroxy-3-oxopregn-4-en-21-al in the cytosol. 11-Deoxycorticosterone ketol-isomerase, encoded by PAC1_RS03140 or PAC1_RS03145.
Subsystem: Steroid metabolism

- ecgonine <-> pseudoecgonine in the cytosol. Ecgonine Isomerase, cytoplasmic, encoded by PAC1_RS11530.
Subsystem: Alkaloid synthesis

- H2O + Lactulose -> D-Fructose + D-Galactose in the cytosol. B-galactosidase (Lactulose), encoded by 1234380.3.1812_12.peg.
Subsystem: Heparan sulfate degradation

- Glycodeoxycholic Acid + H2O -> deoxycholic acid + Glycine + H+ in the extracellular space. Glycodeoxycholate hydrolysis by bile salt hydrolase (EC 3.5.1.24), encoded by WP_041446290.1 or WP_002535464.1.
- H2O + Taurodeoxycholic acid -> deoxycholic acid + Taurine in the extracellular space. Taurodeoxycholate hydrolysis by bile salt hydrolase (EC 3.5.1.24), encoded by WP_041446290.1 or WP_002535464.1.
Subsystem: Bile acid metabolism

- L-Glutamyl-tRNA(Glu) + H+ + NADPH -> L-Glutamate 1-semialdehyde + NADP+ + tRNA (Glu) in the cytosol. glutamyl-tRNA reductase (EC 1.2.1.70), encoded by PAC1_RS01605 or WP_002518715.1.
- ATP + L-glutamate + tRNA (Glu) -> AMP + L-Glutamyl-tRNA(Glu) + Diphosphate in the cytosol. Glutamyl-tRNA synthetase (EC 6.1.1.17), encoded by PAC1_RS09435.
Subsystem: tRNA Charging

- H2O + NAD+ + trans-Citral <-> Geranic acid + 2 H+ + NADH in the cytosol. geranial:NAD+ oxidoreductase, encoded by PAC1_RS01660 or WP_041446201.1.
Subsystem: Geraniol degradation

- GTP + H2O -> 7,8-dihydroneopterin 3-triphosphate(4-) + Formate + H+ in the cytosol. GTP Cyclohydrolase I (EC 3.5.4.16), encoded by 1234380.3.291_1.peg.
- 4a-hydroxytetrahydrobiopterin -> 6,7-dihydrobiopterin + H2O in the cytosol. Tetrahydrobiopterin-4A-Carbinolamine Dehydratase, encoded by WP_015011369.1.
Subsystem: Tetrahydrobiopterin metabolism

- 2-Hydroxy-6-oxo-7-methylocta-2,4-dienoate + H2O <-> H+ + Isobutyrate, 2-Methylpropanoate + 2-Oxopent-4-enoate in the cytosol. 2-Hydroxy-6-oxo-7-methylocta-2,4-dienoate acylhydrolase, encoded by PAC1_RS02130.
- Acetate + H+ + 2-Oxopent-4-enoate <-> 2-Hydroxy-6-oxo-hept-2,4-dienoate + H2O in the cytosol. 2-hydroxymuconic semi-aldehyde (m-xylene), encoded by PAC1_RS02130.
Subsystem: Xylene degradation

- gibberellin A1(1-) + H2O -> GA2 + D-Galactose in the cytosol. Beta-Galactosidase (EC 3.2.1.23), encoded by WP_015011689.1 or PAC1_RS08645.
Subsystem: Glycosphingolipid metabolism

- Protein serine <-> [Protein]-D-serine in the cytosol. [Protein]-L-serine epimerase, encoded by WP_002516150.1 or PAC1_RS08515.
Subsystem: Histone phosphorylation

- cis-2-Methyl-5-isopropylhexa-2,5-dienal + H2O + NAD+ <-> cis-2-Methyl-5-isopropylhexa-2,5-dienoic acid + 2 H+ + NADH in the cytosol. cis-2-Methyl-5-isopropylhexa-2,5-dienal dehydrogenase, encoded by WP_041446201.1 or PAC1_RS01660.
- H2O + NAD+ + trans-2-Methyl-5-isopropylhexa-2,5-dienal <-> 2 H+ + NADH + trans-2-Methyl-5-isopropylhexa-2,5-dienoic acid in the cytosol. trans-2-Methyl-5-isopropylhexa-2,5-dienal dehydrogenase, encoded by WP_041446201.1 or PAC1_RS01660.
Subsystem: Limonene and pinene degradation

- Ferricytochrome c + H2O + Nitric oxide <-> Ferrocytochrome C + 2 H+ + Nitrite in the cytosol. Cytochrome cd1 nitrite reductase (EC:1.7.2.1), encoded by 1234380.3.101_43.peg.
Subsystem: Nitrogen metabolism

- ATP + CoA + H+ + oxalate(2-) <-> AMP + oxalyl-CoA + Diphosphate in the cytosol. Oxalate:CoA ligase (AMP-forming) (EC 6.2.1.8), encoded by PAC1_RS02110 or WP_002515055.1.
Subsystem: Oxalate metabolism

- NAD+ + All-trans-Retinol <-> H+ + NADH + All-trans-Retinal in the cytosol. Retinol Dehydrogenase (All-Trans) (EC 1.1.1.1, 1.1.1.105), encoded by PAC1_RS02765 or WP_015011407.1 or PAC1_RS00125 or WP_002515577.1 or PAC1_RS05535 or PAC1_RS10290.
- All-trans-Retinol <-> 11-cis-retinol in the cytosol. Retinol Isomerase (11-Cis) (EC 5.2.1.7), encoded by WP_002515576.1.
Subsystem: Vitamin A metabolism

- H2O + Sedoheptulose 1,7-bisphosphate -> phosphate + Sedoheptulose 7-phosphate in the cytosol. Sedoheptulose 1,7-bisphosphate 1-phosphohydrolase, encoded by WP_015011584.1.
Subsystem: Carbon fixation in photosynthetic organisms

- L-arginine + Taurine <-> Ornithine + Taurocyamine in the cytosol. L-arginine:taurine amidinotransferase, encoded by WP_015011383.1 or PAC1_RS02290.
Subsystem: Taurine and hypotaurine metabolism

- Hydrogen peroxide + Reduced thioredoxin -> 2 H2O + Oxidized thioredoxin in the cytosol. hydrogen peroxide reductase (thioredoxin) (EC 1.11.1.7), encoded by PAC1_RS11685 or WP_002517223.1 or PAC1_RS02465 or WP_002519273.1.
- 2 Hydrogen peroxide -> 2 H2O + O2 in the cytosol. Hydrogen-Peroxide:Hydrogen-Peroxide Oxidoreductase Ec:1.11.1.6, encoded by (WP_002535449.1 or PAC1_RS00495) or (PAC1_RS00495 or WP_002535449.1).
Subsystem: ROS detoxification

- N-[(R)-pantothenoyl]-L-cysteinate + ATP <-> N-((R)-4-Phosphopantothenoyl)-L-cysteine + ADP + H+ in the cytosol. ATP:Pantothenate 4-Phosphotransferase (EC 2.7.1.33), encoded by PAC1_RS09120.
Subsystem: CoA catabolism

- NAD+ + 5beta-cholestane-3alpha,7alpha,26-triol <-> H+ + NADH + 3alpha,7alpha-dihydroxy-5beta-cholestan-26-al in the cytosol. Alcohol Dehydrogenase Bile Acid Biosynthesis, encoded by WP_015011407.1 or PAC1_RS02765 or PAC1_RS00125 or PAC1_RS05535 or WP_002515577.1 or PAC1_RS10290.
Subsystem: Bile acid synthesis